ZS_bin_11_pep (JianfengLiu1/Biohydrogen_GEMs_iMeta): NAD Metabolism
Organism: an organism or community that the file does not name
4 reactions and 3 genes.
The model file names no subsystems; reactions are grouped by the subsystem or pathway that their identifiers have in BiGG, VMH, KEGG or MetaCyc, so a group may be only a fragment of its pathway.

1. Nicotinate-mononucleotide adenylyltransferase (NADS2), EC 6.3.5.1
   ATP + Deamino-NAD+ + L-Glutamine + H2O => AMP + L-Glutamate + H+ + NAD+ + Diphosphate  (cytosol)
   Genes: ZS_bin_11_GM000708
   Rhea 24384, 24385; KEGG R00257; MetaNetX MNXR97678

2. Nicotinamide ribonucleotide phosphohydrolase (NMNHYD), EC 3.1.3.-, 3.1.3.5
   H2O + NMN => Phosphate + N Ribosylnicotinamide  (cytosol)
   Genes: ZS_bin_11_GM000528
   Rhea 30815, 30816; KEGG R02323; MetaNetX MNXR101970

3. Purine nucleoside phosphorylase (PNP), EC 2.4.2.1
   Phosphate + N Ribosylnicotinamide <=> H+ + Nicotinamide + Alpha-D-Ribose 1-phosphate  (cytosol)
   Genes: ZS_bin_11_GM000894
   KEGG R02294; MetaNetX MNXR103048

4. 5'-nucleotidase (NT5C), EC 3.1.3.-, 3.1.3.5
   H2O + Nicotinate D-ribonucleotide => Nicotinate D-ribonucleoside + Phosphate  (cytosol)
   Genes: ZS_bin_11_GM000528
   Rhea 30935, 30936; KEGG R03346; MetaNetX MNXR102027